Pathway: Acarbose and validamycin biosynthesis - Rhodovulum sp. MB263
KEGG pathway rhm00525
Organism: Rhodovulum sp. MB263 (Prokaryotes > Bacteria > Alphaproteobacteria > Rhodovulum)
The steps and any description are KEGG's general ones. This genome's genes are matched to them by orthology.
Class: Metabolism > Biosynthesis of other secondary metabolites

Reactions
D-Glucose 1-phosphate => dTDP-glucose. dTTP + D-Glucose 1-phosphate <=> Diphosphate + dTDP-glucose (R02328, EC 2.7.7.24). Catalysed by glucose-1-phosphate thymidylyltransferase: B5V46_19380.
dTDP-glucose => dTDP-4-oxo-6-deoxy-D-glucose. dTDP-glucose <=> dTDP-4-oxo-6-deoxy-D-glucose + H2O (R06513, EC 4.2.1.46). Catalysed by dTDP-glucose 4,6-dehydratase: B5V46_19390.
